Pathway: Cysteine and methionine metabolism - Janthinobacterium sp. 17J80-10
KEGG pathway jaj00270
Organism: Janthinobacterium sp. 17J80-10 (Prokaryotes > Bacteria > Betaproteobacteria > Janthinobacterium)
Genes are placed on KEGG's reference pathway by orthology. The organism may not use every step.
Class: Metabolism > Amino acid metabolism

## Methionine biosynthesis, aspartate => homoserine => methionine (module M00017, partly present)
1) L-Aspartate => 4-Phospho-L-aspartate. ATP + L-Aspartate <=> ADP + 4-Phospho-L-aspartate (R00480, EC 2.7.2.4). Catalysed by aspartate kinase: EKL02_11955.
2) 4-Phospho-L-aspartate => L-Aspartate 4-semialdehyde. L-Aspartate 4-semialdehyde + Orthophosphate + NADP+ <=> 4-Phospho-L-aspartate + NADPH + H+ (R02291, EC 1.2.1.11). Catalysed by aspartate-semialdehyde dehydrogenase: asd (EKL02_11370).
3) L-Aspartate 4-semialdehyde <=> L-Homoserine. L-Homoserine + NAD+ <=> L-Aspartate 4-semialdehyde + NADH + H+ (R01773, EC 1.1.1.3). Catalysed by homoserine dehydrogenase: EKL02_13120. Alternatively: L-Homoserine + NADP+ <=> L-Aspartate 4-semialdehyde + NADPH + H+ (R01775, EC 1.1.1.3). Catalysed by homoserine dehydrogenase: EKL02_13120.
4) L-Homoserine <=> O-Succinyl-L-homoserine. Succinyl-CoA + L-Homoserine <=> CoA + O-Succinyl-L-homoserine (R01777, EC 2.3.1.46). Catalysed by homoserine O-acetyltransferase/O-succinyltransferase: EKL02_02755, EKL02_05960.
5) O-Succinyl-L-homoserine => L-Cystathionine. Reaction R03260. No gene is listed for this step.
6) From the product of step 3: L-Homoserine => O-Phospho-L-homoserine. Reaction R01771. No gene is listed for this step.
7) O-Phospho-L-homoserine => L-Cystathionine. Reaction R13363. No gene is listed for this step.
8) L-Cystathionine => L-Homocysteine. L-Cystathionine + H2O <=> L-Homocysteine + Ammonia + Pyruvate (R01286, EC 4.4.1.13). Catalysed by cysteine-S-conjugate beta-lyase: EKL02_08940.
9) L-Homocysteine => L-Methionine. 5-Methyltetrahydrofolate + L-Homocysteine <=> Tetrahydrofolate + L-Methionine (R00946, EC 2.1.1.13). Catalysed by 5-methyltetrahydrofolate--homocysteine methyltransferase: metH (EKL02_02545).

## Methionine degradation (module M00035, partly present)
1) L-Methionine => S-Adenosyl-L-methionine. Orthophosphate + Diphosphate + S-Adenosyl-L-methionine <=> ATP + L-Methionine + H2O (R00177, EC 2.5.1.6). Catalysed by S-adenosylmethionine synthetase: EKL02_03345.
2) S-Adenosyl-L-methionine => S-Adenosyl-L-homocysteine. Reaction R04858. No gene is listed for this step.
3) S-Adenosyl-L-homocysteine => L-Homocysteine. S-Adenosyl-L-homocysteine + H2O <=> Adenosine + L-Homocysteine (R00192, EC 3.13.2.1). Catalysed by adenosylhomocysteinase: EKL02_03355.
4) L-Serine + L-Homocysteine => L-Cystathionine. Reaction R01290. No gene is listed for this step.

## Further reactions
S-Adenosyl-L-methionine => S-Adenosylmethioninamine. S-Adenosyl-L-methionine + H+ <=> S-Adenosylmethioninamine + CO2 (R00178, EC 4.1.1.50). Catalysed by S-adenosylmethionine decarboxylase: speD (EKL02_01460).
S-Adenosylmethioninamine => 5'-Methylthioadenosine. S-Adenosylmethioninamine + Putrescine <=> 5'-Methylthioadenosine + Spermidine (R01920, EC 2.5.1.16). Catalysed by spermidine synthase: EKL02_01440.
5'-Methylthioadenosine => 5-Methylthio-D-ribose. 5'-Methylthioadenosine + H2O <=> Adenine + 5-Methylthio-D-ribose (R01401, EC 3.2.2.9). Catalysed by adenosylhomocysteine nucleosidase: EKL02_05715.
5'-Methylthioadenosine => S-Methyl-5-thio-D-ribose 1-phosphate. 5'-Methylthioadenosine + Orthophosphate <=> Adenine + S-Methyl-5-thio-D-ribose 1-phosphate (R01402, EC 2.4.2.28). Catalysed by purine-nucleoside/S-methyl-5'-thioadenosine phosphorylase / adenosine deaminase: pgeF (EKL02_08915).
4-Methylthio-2-oxobutanoic acid => L-Methionine. 4-Methylthio-2-oxobutanoic acid + L-Glutamate <=> L-Methionine + 2-Oxoglutarate (R07396, EC 2.6.1.57). Catalysed by aromatic-amino-acid transaminase: EKL02_09915, EKL02_13655.
S-Adenosyl-L-homocysteine => S-Ribosyl-L-homocysteine. S-Adenosyl-L-homocysteine + H2O <=> S-Ribosyl-L-homocysteine + Adenine (R00194, EC 3.2.2.9). Catalysed by adenosylhomocysteine nucleosidase: EKL02_05715.
L-Serine <=> O-Acetyl-L-serine. L-Serine + Acetyl-CoA <=> O-Acetyl-L-serine + CoA (R00586, EC 2.3.1.30). Catalysed by serine O-acetyltransferase: EKL02_06955, cysE (EKL02_11995).
Methanethiol => L-Methionine. O-Acetyl-L-homoserine + Methanethiol <=> L-Methionine + Acetate (R00651, EC 2.5.1.49). Catalysed by O-acetylhomoserine (thiol)-lyase: EKL02_11315.
L-Homoserine => O-Acetyl-L-homoserine. Acetyl-CoA + L-Homoserine <=> CoA + O-Acetyl-L-homoserine (R01776, EC 2.3.1.31). Catalysed by homoserine O-acetyltransferase/O-succinyltransferase: EKL02_02755, EKL02_05960.
O-Acetyl-L-homoserine => L-Homocysteine. O-Acetyl-L-homoserine + Hydrogen sulfide <=> L-Homocysteine + Acetate (R01287, EC 2.5.1.49). Catalysed by O-acetylhomoserine (thiol)-lyase: EKL02_11315.
O-Acetyl-L-homoserine => L-Homocysteine. O-Acetyl-L-homoserine + Thiosulfate + Thioredoxin + H+ <=> L-Homocysteine + Sulfite + Thioredoxin disulfide + Acetate (R02026). Catalysed by O-acetylhomoserine (thiol)-lyase: EKL02_11315.
2-Oxobutanoate <=> (S)-2-Aminobutanoate. (S)-2-Aminobutanoate + 2-Oxoglutarate <=> 2-Oxobutanoate + L-Glutamate (R10991, EC 2.6.1.42). Catalysed by branched-chain amino acid aminotransferase: EKL02_05300.
(S)-2-Aminobutanoate => gamma-L-Glutamyl-L-2-aminobutyrate. ATP + L-Glutamate + (S)-2-Aminobutanoate <=> ADP + Orthophosphate + gamma-L-Glutamyl-L-2-aminobutyrate (R10993, EC 6.3.2.2). Catalysed by glutamate---cysteine ligase: gshA (EKL02_02700).
L-Cysteine <=> Pyruvate. L-Cysteine + H2O <=> Hydrogen sulfide + Pyruvate + Ammonia (R00782, EC 4.4.1.13). Catalysed by cysteine-S-conjugate beta-lyase: EKL02_08940.
Mercaptopyruvate => Pyruvate. Mercaptopyruvate + Thioredoxin <=> Hydrogen sulfide + Pyruvate + Thioredoxin disulfide (R03105, EC 2.8.1.2). Catalysed by thiosulfate/3-mercaptopyruvate sulfurtransferase: EKL02_06915, EKL02_17035.
L-Cystine => Thiocysteine. L-Cystine + H2O <=> Pyruvate + Ammonia + Thiocysteine (R02408, EC 4.4.1.13). Catalysed by cysteine-S-conjugate beta-lyase: EKL02_08940.
O-Phospho-L-serine <=> 3-Phosphonooxypyruvate. O-Phospho-L-serine + 2-Oxoglutarate <=> 3-Phosphonooxypyruvate + L-Glutamate (R04173, EC 2.6.1.52). Catalysed by phosphoserine aminotransferase: serC (EKL02_06275).
O-Acetyl-L-serine => S-Sulfo-L-cysteine. O-Acetyl-L-serine + Thiosulfate <=> S-Sulfo-L-cysteine + Acetate (R03132, EC 2.5.1.144). Catalysed by S-sulfo-L-cysteine synthase (O-acetyl-L-serine-dependent): cysM (EKL02_06335).
(2R)-3-Sulfolactate <=> 3-Sulfopyruvate. (2R)-3-Sulfolactate + NAD+ <=> 3-Sulfopyruvate + NADH + H+ (R07136, EC 1.1.1.37). Catalysed by malate dehydrogenase: EKL02_12235.
